Path2Models BMID000000142385: Polycyclic aromatic hydrocarbon degradation
Organism: Ketogulonicigenium vulgare (strain WSH-001)
1 reaction and 2 genes.
The model assigns no subsystems; reactions are grouped by the KEGG pathway of their KEGG reaction, so a group may be only a fragment of its pathway. Arrows are two-way because the pipeline did not curate directions.

- 2 H(+) + 3-carboxy-cis,cis-muconate(3-) <=> 3,4-dihydroxybenzoate + dioxygen in the intracellular. Protocatechuate:oxygen 3,4-oxidoreductase (decyclizing) (EC 1.13.11.3), encoded by KVU_PB0203 or KVU_PB0204.

Genes: KVU_PB0203, KVU_PB0204